Cysteine and methionine metabolism in Homo sapiens
Subsystem of blankName (saracardoso/Metabolic_Models), a genome-scale metabolic model of Homo sapiens. It holds 40 reactions and 39 genes.

1. MAR03877, EC 3.3.1.1
   H2O + SAH => adenosine + homocysteine  (cytosol)
   Genes: AHCY or AHCYL2 or AHCYL1
   Evidence: PMID 8093102

2. MAR03879, EC 4.2.1.22
   homocysteine + serine => H2O + L-cystathionine  (cytosol)
   Genes: CBS
   Evidence: PMID 681363

3. MAR03881, EC 4.4.1.1
   H2O + L-cystathionine => 2-oxobutyrate + cysteine + H+ + NH3  (cytosol)
   Genes: CTH
   Evidence: PMID 10212249, 629532 Closed in the default model.

4. MAR03912, EC 2.6.1.1, 2.6.1.3
   AKG + cysteine <=> glutamate + mercaptopyruvate  (cytosol)
   Genes: GOT1 or GOT2
   Evidence: PMID 7426616, 7719646

5. MAR05391, EC 2.6.1.5
   4-methylthio-2-oxobutanoic acid + glutamate => AKG + methionine  (cytosol)
   Genes: TAT Closed in the default model.

6. MAR03875, EC 2.5.1.6
   ATP + H2O + methionine => Pi + PPi + SAM  (cytosol)
   Genes: MAT2B or MAT1A or MAT2A
   Evidence: PMID 7213623 Closed in the default model.

7. MAR05390, EC 1.4.3.2
   H2O + methionine + O2 => 4-methylthio-2-oxobutanoic acid + H+ + H2O2 + NH3  (cytosol)
   Genes: IL4I1 Closed in the default model.

8. Methionine Transaminase, EC 3.1.1.3
   methionine + pyruvate => alanine + 4-Methyl-Thio-Oxo-Butyrate  (cytosol)
   Evidence: PMID 1770796, 3689352, 7848263, 619045 Closed in the default model.

9. Methionine Decarboxylase, EC 3.1.1.3
   H+ + 4-Methyl-Thio-Oxo-Butyrate => CO2 + 3-Methyl-Thio-Propionate  (cytosol)
   Evidence: PMID 100496, 619045 Closed in the default model.

10. MAR08066, EC 2.6.1.1, 2.6.1.3
   3-sulfopyruvate + glutamate => AKG + L-cysteate  (cytosol)
   Genes: GOT1 or GOT2 Closed in the default model.

11. MAR03928, EC 2.8.1.2
   H+ + mercaptopyruvate + sulfite => H2S2O3 + pyruvate  (cytosol)
   Genes: MPST or TST
   Evidence: PMID 1953758, 851908 Closed in the default model.

12. L-Cysteine L-Homocysteine-Lyase (Deaminating), EC 4.4.1.1
   cysteine + H2O <=> H+ + H2S + NH4+ + pyruvate  (cytosol)
   Genes: CTH
   Evidence: PMID 10212249, 629532

13. MAR04323, EC 4.2.1.22
   H+ + H2S + serine => cysteine + H2O  (cytosol)
   Genes: CBS
   Evidence: PMID 681363 Closed in the default model.

14. MAR03996, EC 1.8.1.6
   cystine + H+ + NADH <=> 2 cysteine + NAD+  (cytosol)

15. MAR04302, EC 4.4.1.1, 4.4.1.8
   cysteine + H2O => 2 H+ + H2S + NH3 + pyruvate  (cytosol)
   Genes: CTH
   Evidence: PMID 10212249, 629532 Closed in the default model.

16. MAR08685
   3-mercaptolactate + cysteine + NAD+ => 3-mercaptolactate-cysteine-disulfide + H+ + NADH  (cytosol) Closed in the default model.

17. Formation of Sulfocysteine
   cysteine + H+ + sulfite => S-Sulfo-L-Cysteine  (cytosol)
   Evidence: PMID 2621485 Closed in the default model.

18. MAR06515, EC 2.8.1.2
   mercaptopyruvate + sulfite => pyruvate + thiosulfate  (cytosol)
   Genes: MPST or TST

19. MAR06518, EC 2.8.1.2
   hydrogen-cyanide + mercaptopyruvate => H+ + pyruvate + thiocyanate  (cytosol)
   Genes: MPST or TST

20. MAR03917, EC 2.1.1.13
   5-methyl-THF + homocysteine => H+ + methionine + THF  (cytosol)
   Genes: MTR
   Evidence: PMID 7961628, 9013615

21. MAR03920, EC 3.1.1.2
   H2O + homocysteine-thiolactone <=> H+ + homocysteine  (cytosol)
   Genes: PON1 or PON3 or PON2
   Evidence: PMID 12234471, 11226414

22. Formation of Homocystine
   2 GSH + L-Homocystine <=> GSSG + 2 homocysteine  (cytosol)
   Evidence: PMID 6808450, 24302617

23. MAR03919, EC 3.5.1.14
   H2O + N-acetylmethionine => acetate + methionine  (cytosol)
   Genes: ABHD14A-ACY1 or ACY1
   Evidence: PMID 9518469 Closed in the default model.

24. MAR03995, EC 1.8.1.9
   cystine + H+ + NADPH => 2 cysteine + NADP+  (cytosol)
   Genes: ATG9B or TXNRD2 or TXNRD3 or TXNRD1
   Evidence: PMID 18042542 Closed in the default model.

25. MAR05381
   PAPS + thioredoxin => 2 H+ + oxidized thioredoxin + PAP + sulfite  (cytosol)
   Genes: SULT1A3 Closed in the default model.

26. MAR05385, EC 5.3.1.23
   methylthioribose-1p => S-methyl-5-thio-D-ribulose-1-phosphate  (cytosol)
   Genes: MRI1

27. MAR05386, EC 4.2.1.109
   S-methyl-5-thio-D-ribulose-1-phosphate => 2,3-diketo-5-methylthiopentyl-1-phosphate + H2O  (cytosol)
   Genes: APIP

28. Acireductone Synthase, EC 3.1.3.77
   2,3-diketo-5-methylthiopentyl-1-phosphate + H2O => 1,2-dihydroxy-5-(methylthio)pent-1-en-3-one + Pi  (cytosol)
   Genes: ENOPH1
   Evidence: PMID 21749716

29. Acireductone Dixoygenase 1, EC 1.13.11.54
   1,2-dihydroxy-5-(methylthio)pent-1-en-3-one + O2 => 4-methylthio-2-oxobutanoic acid + formate + 2 H+  (cytosol)
   Genes: ADI1
   Evidence: PMID 21749716

30. MAR05418, EC 2.3.1.1
   CoA + H+ + N-acetylmethionine => acetyl-CoA + methionine  (mitochondria)
   Genes: NAGS
   Evidence: PMID 12594532, 12459178 Closed in the default model.

31. MAR05419, EC 2.3.1.1
   CoA + H+ + N-acetyl-L-cysteine <=> acetyl-CoA + cysteine  (mitochondria)
   Genes: NAGS
   Evidence: PMID 8898873, 7126172

32. MAR06519, EC 1.1.1.27
   3-mercaptolactate + NAD+ => H+ + mercaptopyruvate + NADH  (cytosol)
   Genes: LDHB or UEVLD or LDHC or LDHAL6A or LDHAL6B Closed in the default model.

33. MAR06520, EC 2.8.1.1
   hydrogen-cyanide + thiosulfate => H+ + sulfite + thiocyanate  (mitochondria)
   Genes: MPST or TST
   Evidence: PMID 1953758, 9070219 Closed in the default model.

34. MAR04189, EC 1.8.3.1
   H2O + O2 + sulfite => H2O2 + sulfate  (mitochondria)
   Genes: SUOX
   Evidence: PMID 12763039, 16475804, 17459792 Closed in the default model.

35. MAR08062
   dehydroalanine + NADPH + PAPS => L-cysteate + NADP+ + PAP  (cytosol)
   Genes: SULT1A3 Closed in the default model.

36. MAR08068, EC 1.1.1.37
   (S)-3-sulfolactate + NAD+ => 3-sulfopyruvate + H+ + NADH  (cytosol)
   Genes: MDH1 or MDH1B Closed in the default model.

37. MAR08069, EC 1.1.1.37
   (S)-3-sulfolactate + NAD+ <=> 3-sulfopyruvate + H+ + NADH  (mitochondria)
   Genes: MDH2

38. MAR08067, EC 2.6.1.1, 2.6.1.3
   3-sulfopyruvate + glutamate <=> AKG + L-cysteate  (mitochondria)
   Genes: GOT2

39. MAR08682
   cystine + 2 GSH => 2 cysteine + GSSG  (cytosol) Closed in the default model.

40. Hypotaurine Oxidase, Extracellular
   O2 + 2 hypotaurine => 2 taurine  (extracellular) Closed in the default model.